Path2Models BMID000000141898: Lysine degradation
Organism: Rickettsia slovaca str. D-CWPP
3 reactions and 3 genes.
The model assigns no subsystems; reactions are grouped by the KEGG pathway of their KEGG reaction, so a group may be only a fragment of its pathway. Arrows are two-way because the pipeline did not curate directions.

reaction | equation | compartment | EC | gene rule | PMID
MNXR341_i: Acetyl-CoA:acetyl-CoA C-acetyltransferase | CoA + acetoacetyl-CoA(4-) <-> 2 acetyl-CoA(4-) | intracellular | 2.3.1.16, 2.3.1.9 | MC3_06360 | -
MNXR48472_i: 2-Oxoadipate:lipoamde 2-oxidoreductase(decarboxylating and acceptor-succinylating) | 2 H(+) + 2-oxoadipate(2-) + Enzyme N6-(lipoyl)lysine <-> CO(2) + [Dihydrolipoyllysine-residue succinyltransferase] S-glutaryldihydrolipoyllysine | intracellular | 1.2.4.2 | MC3_01325 | -
MNXR15077_i: Glutaryl-CoA:dihydrolipoamide S-succinyltransferase | dihydrolipoylprotein + glutaryl-CoA(5-) <-> CoA + [Dihydrolipoyllysine-residue succinyltransferase] S-glutaryldihydrolipoyllysine | intracellular | 2.3.1.61 | MC3_01320 | -

Genes: MC3_06360, MC3_01325, MC3_01320